One subsystem of Path2Models BMID000000142659, a genome-scale metabolic model of Escherichia coli O83:H1 (strain NRG 857C / AIEC): 2 reactions and 8 genes.
The model assigns no subsystems; reactions are grouped by the KEGG pathway of their KEGG reaction, so a group may be only a fragment of its pathway. Arrows are two-way because the pipeline did not curate directions.

- H(+) + D-alanyl-D-alanine + ADP + phosphate ⇌ 2 D-alanine zwitterion + ATP in the intracellular. D-alanine:D-alanine ligase (ADP-forming) (EC 6.3.2.4), encoded by NRG857_00470 or NRG857_01775 or MetaCyc_GI9V_93_MONOMER or MetaCyc_GI9V_362_MONOMER.
- D-alanine zwitterion ⇌ L-alanine zwitterion in the intracellular. alanine racemase (EC 5.1.1.1), encoded by NRG857_06075 or NRG857_20245 or MetaCyc_GI9V_1238_MONOMER or MetaCyc_GI9V_4124_MONOMER.

Genes: NRG857_00470, NRG857_01775, MetaCyc_GI9V_93_MONOMER, MetaCyc_GI9V_362_MONOMER, NRG857_06075, NRG857_20245, MetaCyc_GI9V_1238_MONOMER, MetaCyc_GI9V_4124_MONOMER

Subsystem: D-Alanine metabolism